# Cardiolipin Biosynthesis CL(18:2(9Z,12Z)/16:0/22:5(7Z,10Z,13Z,16Z,19Z)/18:2(9Z,12Z)) (SMP0029284, PW030161)

Organism: Homo sapiens
Category: Metabolic

## Description
Cardiolipin (CL) is an important component of the inner mitochondrial membrane where it constitutes about 20% of the total lipid composition. It is essential for the optimal function of numerous enzymes that are involved in mitochondrial energy metabolism. (Wikipedia) Cardiolipin biosynthesis occurs mainly in the mitochondria, but there also exists an alternative synthesis route for CDP-diacylglycerol that takes place in the endoplasmic reticulum. This second route may supplement this pathway. All membrane-localized enzymes are coloured dark green in the image. First, dihydroxyacetone phosphate (or glycerone phosphate) from glycolysis is used by the cytosolic enzyme glycerol-3-phosphate dehydrogenase [NAD(+)] to synthesize sn-glycerol 3-phosphate. Second, the mitochondrial outer membrane enzyme glycerol-3-phosphate acyltransferase esterifies an acyl-group to the sn-1 position of sn-glycerol 3-phosphate to form 1-acyl-sn-glycerol 3-phosphate (lysophosphatidic acid or LPA). Third, the enzyme 1-acyl-sn-glycerol-3-phosphate acyltransferase converts LPA into phosphatidic acid (PA or 1,2-diacyl-sn-glycerol 3-phosphate) by esterifying an acyl-group to the sn-2 position of the glycerol backbone. PA is then transferred to the inner mitochondrial membrane to continue cardiolipin synthesis. Fourth, magnesium-dependent phosphatidate cytidylyltransferase catalyzes the conversion of PA into CDP-diacylglycerol. Fifth, CDP-diacylglycerol--glycerol-3-phosphate 3-phosphatidyltransferase synthesizes phosphatidylglycerophosphate (PGP). Sixth, phosphatidylglycerophosphatase and protein-tyrosine phosphatase dephosphorylates PGP to form phosphatidylglycerol (PG). Last, cardiolipin synthase catalyzes the synthesis of cardiolipin by transferring a phosphatidyl group from a second CDP-diacylglycerol to PG. It requires a divalent metal cation cofactor.

## Steps
1. NADH + Dihydroxyacetone phosphate + Hydrogen Ion => NAD + Glycerol 3-phosphate; catalyst: Glycerol-3-phosphate dehydrogenase [NAD(+)], cytoplasmic (GPD1)
2. Linoleoyl-CoA + Glycerol 3-phosphate => Coenzyme A + LPA(18:2(9Z,12Z)/0:0); catalyst: Glycerol-3-phosphate acyltransferase 1, mitochondrial (GPAM)
3. Palmityl-CoA + LPA(18:2(9Z,12Z)/0:0) => Coenzyme A + PA(18:2(9Z,12Z)/16:0); catalyst: 1-acyl-sn-glycerol-3-phosphate acyltransferase epsilon (AGPAT5)
4. Cytidine triphosphate + PA(18:2(9Z,12Z)/16:0) => CDP-DG(18:2(9Z,12Z)/16:0) + Pyrophosphate; catalyst: Phosphatidate cytidylyltransferase 2 (CDS2); EC 2.7.7.41
5. CDP-DG(18:2(9Z,12Z)/16:0) + Glycerol 3-phosphate => Cytidine monophosphate + PGP(18:2(9Z,12Z)/16:0); catalyst: CDP-diacylglycerol--glycerol-3-phosphate 3-phosphatidyltransferase, mitochondrial (PGS1); EC 2.7.8.5
6. Water + PGP(18:2(9Z,12Z)/16:0) => PG(18:2(9Z,12Z)/16:0) + Phosphate; catalyst: Phosphatidylglycerophosphatase and protein-tyrosine phosphatase 1 (PTPMT1)
7. CDP-DG(22:5(7Z,10Z,13Z,16Z,19Z)/18:2(9Z,12Z)) + PG(18:2(9Z,12Z)/16:0) => Cytidine monophosphate + CL(18:2(9Z,12Z)/16:0/22:5(7Z,10Z,13Z,16Z,19Z)/18:2(9Z,12Z)); catalyst: Cardiolipin synthase (CRLS1)

## Linked pathways
Glycolysis via Dihydroxyacetone phosphate

## Proteins
Phosphatidate cytidylyltransferase 2 (CDS2, O95674); Cardiolipin synthase (CRLS1, Q9UJA2); CDP-diacylglycerol--glycerol-3-phosphate 3-phosphatidyltransferase, mitochondrial (PGS1, Q32NB8); Glycerol-3-phosphate acyltransferase 1, mitochondrial (GPAM, Q9HCL2); Glycerol-3-phosphate dehydrogenase [NAD(+)], cytoplasmic (GPD1, P21695); Phosphatidylglycerophosphatase and protein-tyrosine phosphatase 1 (PTPMT1, Q8WUK0); 1-acyl-sn-glycerol-3-phosphate acyltransferase epsilon (AGPAT5, Q9NUQ2)

## Metabolites
CDP-DG(18:2(9Z,12Z)/16:0); CDP-DG(22:5(7Z,10Z,13Z,16Z,19Z)/18:2(9Z,12Z)); CL(18:2(9Z,12Z)/16:0/22:5(7Z,10Z,13Z,16Z,19Z)/18:2(9Z,12Z)); Coenzyme A; Cytidine monophosphate; Cytidine triphosphate; Dihydroxyacetone phosphate; Glycerol 3-phosphate; Hydrogen Ion; LPA(18:2(9Z,12Z)/0:0); Linoleoyl-CoA; NAD; NADH; PA(18:2(9Z,12Z)/16:0); PG(18:2(9Z,12Z)/16:0); PGP(18:2(9Z,12Z)/16:0); Palmityl-CoA; Phosphate; Pyrophosphate; Water

## References
PMID 16678169, PMID 21173190, PMID 22409430, PMID 18238778, PMID 16460752, PMID 24549054, PMID 7772607, PMID 14702039, PMID 17974005